Organism: Escherichia sp. 4_1_40B
Category: Metabolite Pathway / Metabolic
Propagated by homology from SMP0000833

## Summary
Asparagine is an amino acid used in protein synthesis, specifically the biosynthesis of glycoproteins. In E.coli, L-asparagine can be synthesized from L-aspartic acid by either utilizing asparagine synthetase B with L-glutamine or ammonia. Both reactions are driven by ATP however the reaction with ammonia utilizes both asparagine synthetase B and aspartate-ammonia ligase.

Pathway: Asparagine Biosynthesis (SMP0394897, PW405199)